azospira_genomic (mishakula-group/community_sampling): Taurine and hypotaurine metabolism
Organism: an organism or community that the file does not name
7 reactions and 13 genes.
The model file names no subsystems; reactions are grouped by the subsystem or pathway that their identifiers have in BiGG, VMH, KEGG or MetaCyc, so a group may be only a fragment of its pathway.

1. taurine:2-oxoglutarate aminotransferase, EC 2.6.1.55
   2-Oxoglutarate0 [oryzae_c] + Taurine0 [oryzae_c] + 0.01 oryzae_rxn01233_oryzae_c0_oryzae_c upper bound [fraction_reaction] => L-Glutamate0 [oryzae_c] + Sulfoacetaldehyde0 [oryzae_c]
   KEGG R01684; MetaNetX MNXR107118

2. 3-Sulfo-L-alanine carboxy-lyase (taurine-forming), EC 4.1.1.29
   0.01 agri_rxn01231_agri_c0_agri_c upper bound [fraction_reaction] + H+0 [agri_c] + L-Cysteate0 [agri_c] => Taurine0 [agri_c] + CO20 [agri_c]
   Genes: agri_NZ_CP026363_1_2481722_2482798
   KEGG R01682; MetaNetX MNXR101032

3. taurine:2-oxoglutarate aminotransferase, EC 2.6.1.55
   0.01 agri_rxn01233_agri_c0_agri_c upper bound [fraction_reaction] + 2-Oxoglutarate0 [agri_c] + Taurine0 [agri_c] => Sulfoacetaldehyde0 [agri_c] + L-Glutamate0 [agri_c]
   Genes: agri_NZ_CP026363_1_2831981_2833324 or agri_NZ_CP026363_1_3788299_3786992
   KEGG R01684; MetaNetX MNXR107118

4. acetyl-phosphate:sulfite S-acetyltransferase (acyl-phosphate hydrolysing, 2-oxoethyl-forming), EC 2.3.3.15, 4.4.1.12
   0.01 agri_rxn03923_agri_c0_agri_c upper bound [fraction_reaction] + Phosphate0 [agri_c] + Sulfoacetaldehyde0 [agri_c] => Acetylphosphate0 [agri_c] + Sulfite0 [agri_c]
   Genes: agri_NZ_CP026363_1_4256624_4254960
   KEGG R05651; MetaNetX MNXR109737

5. taurine:pyruvate aminotransferase, EC 2.6.1.77
   0.01 agri_rxn03924_agri_c0_agri_c upper bound [fraction_reaction] + Pyruvate0 [agri_c] + Taurine0 [agri_c] <=> 0.01 agri_rxn03924_agri_c0_agri_c lower bound [fraction_reaction] + L-Alanine0 [agri_c] + Sulfoacetaldehyde0 [agri_c]
   Genes: agri_NZ_CP026363_1_2831981_2833324 or agri_NZ_CP026363_1_3788299_3786992 or agri_NZ_CP026363_1_998361_999707
   KEGG R05652; MetaNetX MNXR109738

6. sulfoacetaldehyde:NAD+ oxidoreductase, EC 1.2.1.73
   0.01 agri_rxn04789_agri_c0_agri_c upper bound [fraction_reaction] + H2O0 [agri_c] + NAD0 [agri_c] + Sulfoacetaldehyde0 [agri_c] <=> Sulfoacetate0 [agri_c] + 0.01 agri_rxn04789_agri_c0_agri_c lower bound [fraction_reaction] + 2 H+0 [agri_c] + NADH0 [agri_c]
   Genes: agri_NZ_CP026363_1_1307918_1309393 or agri_NZ_CP026363_1_1632717_1633949 or agri_NZ_CP026363_1_3783971_3782724 or agri_NZ_CP026363_1_4363158_4361761 or agri_NZ_CP026363_1_689578_690978 or agri_NZ_CP026363_1_821983_823374
   KEGG R06980; MetaNetX MNXR110697

7. (5-L-glutamyl)-peptide:taurine 5-glutamyltransferase, EC 2.3.2.2
   (5-L-Glutamyl)-peptide0 [agri_c] + 0.01 agri_rxn06025_agri_c0_agri_c upper bound [fraction_reaction] + H+0 [agri_c] + Taurine0 [agri_c] <=> 5-Glutamyl-taurine0 [agri_c] + Peptide0 [agri_c] + 0.01 agri_rxn06025_agri_c0_agri_c lower bound [fraction_reaction]
   Genes: agri_NZ_CP026363_1_2547230_2548852 or agri_NZ_CP026363_1_901192_899468
   KEGG R01687; MetaNetX MNXR107121